One subsystem of IAI1 (AuReMe/MeneVal), a genome-scale metabolic model of an organism or community that the file does not name: 5 reactions and 4 genes.

1. D-sedoheptulose 7-phosphate isomerase
   D-sedoheptulose 7-phosphate → D-glycero-D-manno-heptose 7-phosphate  (cytosol)
   Genes: ECIAI1_0262

2. fused heptose 7-phosphate kinase; heptose 1-phosphate adenyltransferase
   D-glycero-D-manno-heptose 7-phosphate + ATP → H+ + D-glycero-β-D-manno-heptose 1,7-bisphosphate + ADP  (cytosol)
   Genes: ECIAI1_3199

3. D,D-heptose 1,7-bisphosphate phosphatase
   D-glycero-β-D-manno-heptose 1,7-bisphosphate + H2O → D-glycero-β-D-manno-heptose 1-phosphate + phosphate  (cytosol)
   Genes: ECIAI1_0202

4. fused heptose 7-phosphate kinase; heptose 1-phosphate adenyltransferase
   H+ + D-glycero-β-D-manno-heptose 1-phosphate + ATP → ADP-D-glycero-β-D-manno-heptose + diphosphate  (cytosol)
   Genes: ECIAI1_3199

5. ADP-L-glycero-D-mannoheptose-6-epimerase, NAD(P)-binding
   ADP-D-glycero-β-D-manno-heptose → ADP-L-glycero-β-D-manno-heptose  (cytosol)
   Genes: ECIAI1_3791

Subsystem: ADP-L-glycero-beta-D-manno-heptose biosynthesis